Cardiolipin Biosynthesis CL(18:4(6Z,9Z,12Z,15Z)/18:2(9Z,12Z)/20:3(11Z,14Z,17Z)/20:3(11Z,14Z,17Z)) (SMP0660530)

Organism: Rattus norvegicus
Category: Metabolite Pathway / Metabolic

Description
Cardiolipin (CL) is an important component of the inner mitochondrial membrane where it constitutes about 20% of the total lipid composition. It is essential for the optimal function of numerous enzymes that are involved in mitochondrial energy metabolism (Wikipedia). Cardiolipin biosynthesis occurs mainly in the mitochondria, but there also exists an alternative synthesis route for CDP-diacylglycerol that takes place in the endoplasmic reticulum. This second route may supplement this pathway. All membrane-localized enzymes are coloured dark green in the image. First, dihydroxyacetone phosphate (or glycerone phosphate) from glycolysis is used by the cytosolic enzyme glycerol-3-phosphate dehydrogenase [NAD(+)] to synthesize sn-glycerol 3-phosphate. Second, the mitochondrial outer membrane enzyme glycerol-3-phosphate acyltransferase esterifies an acyl-group to the sn-1 position of sn-glycerol 3-phosphate to form 1-acyl-sn-glycerol 3-phosphate (lysophosphatidic acid or LPA). Third, the enzyme 1-acyl-sn-glycerol-3-phosphate acyltransferase converts LPA into phosphatidic acid (PA or 1,2-diacyl-sn-glycerol 3-phosphate) by esterifying an acyl-group to the sn-2 position of the glycerol backbone. PA is then transferred to the inner mitochondrial membrane to continue cardiolipin synthesis. Fourth, magnesium-dependent phosphatidate cytidylyltransferase catalyzes the conversion of PA into CDP-diacylglycerol. Fifth, CDP-diacylglycerol--glycerol-3-phosphate 3-phosphatidyltransferase synthesizes phosphatidylglycerophosphate (PGP). Sixth, phosphatidylglycerophosphatase and protein-tyrosine phosphatase dephosphorylates PGP to form phosphatidylglycerol (PG). Last, cardiolipin synthase catalyzes the synthesis of cardiolipin by transferring a phosphatidyl group from a second CDP-diacylglycerol to PG. It requires a divalent metal cation cofactor.

References
PMID 15057822, PMID 22673903, PMID 15489334, PMID 15632090